One subsystem of 1206745.3 (emmamglass/PATHGENN), a genome-scale metabolic model of Helicobacter cinaedi CCUG 18818 = ATCC BAA-847: 54 reactions and 54 genes.
The model file names no subsystems; reactions are grouped by the subsystem or pathway that their identifiers have in BiGG, VMH, KEGG or MetaCyc, so a group may be only a fragment of its pathway.
Identifiers like hcp:HCN_1499 are KEGG genes, often of other species, which seem to stand in for this genome's matching genes.

reaction | equation | compartment | EC | gene rule | PMID
Glutamine Ribosylpyrophosphate 5-Phosphate Amidotransferase | H2O + L-Glutamine + PRPP → 5-Phosphoribosylamine + PPi + L-Glutamate + H+ | cytosol | 2.4.2.14 | hcp:HCN_1499 | -
Phosphoribosylglycinamide Synthetase | ATP + Glycine + 5-Phosphoribosylamine → GAR + ADP + Phosphate + H+ | cytosol | 6.3.4.13 | hcb:HCBAA847_0339 | -
Phosphoribosylglycinamide Formyltransferase | 10-Formyltetrahydrofolate + GAR ⇌ H+ + Tetrahydrofolate + N-Formyl-GAR | cytosol | 2.1.2.2 | hcb:HCBAA847_1701 | -
10-Formyltetrahydrofolate:5'-phosphoribosyl-5-amino-4- | 10-Formyltetrahydrofolate + AICAR ⇌ FAICAR + Tetrahydrofolate | cytosol | 2.1.2.3 | hcp:HCN_1493 | -
IMP 1,2-hydrolase (decyclizing) | FAICAR → H2O + IMP | cytosol | 2.1.2.3, 3.5.4.10 | hcp:HCN_1493 | -
ADENYLOSUCCINATE-SYNTHASE-RXN | IMP + GTP + L-Aspartate → GDP + Phosphate + 2 H+ + Adenylosuccinate | cytosol | 6.3.4.4 | hcb:HCBAA847_2136 | -
6-N-(1,2-dicarboxyethyl)AMP AMP-lyase | Adenylosuccinate ⇌ AMP + Fumarate | cytosol | 4.3.2.2 | hcb:HCBAA847_0478 | -
6-N-(1,2-Dicarboxyethyl)Amp Amp-Lyase | SAICAR ⇌ Fumarate + AICAR | cytosol | 4.3.2.2 | hcb:HCBAA847_0478 | -
5'-AMP nucleotidase | H2O + IMP ⇌ Inosine + Phosphate | cytosol | 3.1.3.5, 3.1.3.99 | mdv:C5Q96_06450 or tnr:Thena_1171 or hcb:HCBAA847_0548 | -
IMP dehydrogenase | H2O + NAD + IMP ⇌ NADH + H+ + XMP | cytosol | 1.1.1.205 | cau:Caur_0616 or hcp:HCN_0165 | -
Xanthosine 5'-Phosphate Phosphohydrolase | H2O + XMP → Xanthosine + Phosphate | cytosol | 3.1.3.5 | mdv:C5Q96_06450 or tnr:Thena_1171 or hcb:HCBAA847_0548 | -
Gmp Synthetase | ATP + NH3 + XMP → PPi + AMP + 3 H+ + GMP | cytosol | 6.3.4.1, 6.3.5.2 | hcb:HCBAA847_0923 | -
Guanylate Kinase | ATP + H+ + GMP ⇌ ADP + GDP | cytosol | 2.7.4.8 | hcb:HCBAA847_2146 | -
5'-AMP nucleotidase | H2O + GMP ⇌ Guanosine + Phosphate | cytosol | 3.1.3.5 | mdv:C5Q96_06450 or tnr:Thena_1171 or hcb:HCBAA847_0548 | -
GMP synthase | H2O + ATP + L-Glutamine + XMP → PPi + AMP + L-Glutamate + 3 H+ + GMP | cytosol | 6.3.5.2 | hcb:HCBAA847_0923 | -
Phosphoribosylformylglycinamidine Synthase | N-Formyl-GAR + H2O + ATP + L-Glutamine → ADP + Phosphate + L-Glutamate + H+ + 5'-Phosphoribosylformylglycinamidine | cytosol | 6.3.5.3 | stur:STURON_00990 or taci:TDSAC_1210 | -
Phosphoribosylformylglycinamidine Cyclo-Ligase | 5'-Phosphoribosylformylglycinamidine + ATP ⇌ AIR + ADP + Phosphate + H+ | cytosol | 6.3.3.1 | hcb:HCBAA847_2250 | -
Adenylate Cyclase, Nucleus | ATP → cAMP + PPi + H+ | cytosol | 4.6.1.1 | rhl:LPU83_pLPU83d0820 or oxy:HCG48_24790 or sulr:B649_05835 or alg:AQULUS_22180 or lfs:HFV01_24045 | -
Adenosine 3',5'-Phosphate 5'-Nucleotidohydrolase, Nucleus | H2O + cAMP → AMP + H+ | cytosol | 3.1.4.17, 3.1.4.53 | vni:VIBNI_B0581 or nic:DSQ20_08145 | -
Guanylate Cyclase, Nucleus | GTP → cGMP + PPi + H+ | cytosol | 4.6.1.1, 4.6.1.2 | rhl:LPU83_pLPU83d0820 or oxy:HCG48_24790 or sulr:B649_05835 or alg:AQULUS_22180 or lfs:HFV01_24045 | -
3.6.4.9-RXN | H2O + ATP → ADP + Phosphate + H+ | cytosol | 3.6.1.15, 3.6.1.3, 3.6.1.5 | hcb:HCBAA847_2097 or afa:UZ73_18795 or hcp:HCN_1814 or rub:GBA63_18945 or hcb:HCBAA847_0067 or bfx:BC359_08535 | -
Adp-Ribose Pyrophosphatase | ADPribose + H2O → AMP + 2 H+ + ribose-5-phosphate | cytosol | 3.6.1.-, 3.6.1.13, 3.6.1.21 | hyj:FHG12_17575 | -
Sulfate Adenylyltransferase | APS + PPi → ATP + Sulfate | cytosol | 2.7.7.4 | alc:OTEC02_13865 or rpt:Rpal_0824 or fpla:A4U99_03100 or pmob:HG718_01310 or bra:BRADO1063 or ccoi:YSU_00810 or ckl:CKL_1795 or ahu:A6A40_03165 | -
ADENPRIBOSYLTRAN-RXN | Adenine + PRPP → PPi + AMP + H+ | cytosol | 2.4.2.7, 2.4.2.8 | syf:Synpcc7942_2454 or hcp:HCN_1238 | -
Diphosphate 5-Phospho-Alpha-D-Ribosyltransferase | Guanine + PRPP → GMP + PPi + H+ | cytosol | 2.4.2.22, 2.4.2.7, 2.4.2.8 | syf:Synpcc7942_2454 or hcp:HCN_1238 | -
1-(5'-Phosphoribosyl)-5-Amino-4-Imidazolecarboxamide:Pyrophosphate Phosphoribosyltransferase | 5-Amino-4-imidazolecarboxyamide + PRPP → AICAR + PPi + H+ | cytosol | 2.4.2.7 | syf:Synpcc7942_2454 or hcp:HCN_1238 | -
Adenylylsulfate Kinase | ATP + APS ⇌ ADP + 3-phosphoadenylylsulfate + H+ | cytosol | 2.7.1.25 | rpt:Rpal_0824 or fpla:A4U99_03100 or pmob:HG718_01310 or bra:BRADO1063 or ahu:A6A40_03165 or gni:GNIT_1188 | -
APS:ATP adenylyltransferase | ATP + APS → AppppA + Sulfate + H+ | cytosol | 2.7.7.53 | hcb:HCBAA847_0696 or marm:YQ22_15820 | -
ADP:ATP adenylyltransferase | ATP + ADP → Phosphate + H+ + AppppA | cytosol | 2.7.7.53 | hcb:HCBAA847_0696 or marm:YQ22_15820 | -
5-carboxyamino-1-(5-phospho-D-ribosyl)imidazole carboxymutase | 5'-Phosphoribosyl-4-carboxy-5-aminoimidazole → 5-phosphoribosyl-5-carboxyaminoimidazole + H+ | cytosol | 5.4.99.18 | hcp:HCN_0397 | -
2'-Deoxyguanosine 5'-diphosphate:oxidized-thioredoxin | GDP + trdrd ⇌ H2O + dGDP + trdox | cytosol | 1.17.4.1 | hcb:HCBAA847_1083 or hcp:HCN_0319 | -
Dgmp Phosphotransferase | dGMP + ATP + H+ ⇌ dGDP + ADP | cytosol | 2.7.4.12, 2.7.4.8 | hcb:HCBAA847_2146 | -
Dgdp Phosphotransferase | ATP + dGDP ⇌ ADP + dGTP | cytosol | 2.7.4.6 | hcb:HCBAA847_2092 | -
2'-Deoxyguanosine 5'-triphosphate diphosphohydrolase | dGTP + H2O → PPi + 2 H+ + dGMP | cytosol | 3.6.1.-, 3.6.1.19 | hcb:HCBAA847_1040 or hhm:BN341_17700 | -
2'-Deoxyguanosine 5'-monophosphate phosphohydrolase | H2O + dGMP → Deoxyguanosine + Phosphate | cytosol | 3.1.3.5 | hsc:HVS_02535 or mdv:C5Q96_06450 or tnr:Thena_1171 or hcb:HCBAA847_0548 | -
2'-Deoxyadenosine 5'-diphosphate:oxidized-thioredoxin | ADP + trdrd ⇌ dADP + H2O + trdox | cytosol | 1.17.4.1 | hcb:HCBAA847_1083 or hcp:HCN_0319 | -
Dadp Phosphotransferase | ATP + dADP ⇌ dATP + ADP | cytosol | 2.7.4.6 | hcb:HCBAA847_2092 | -
Atp:Damp Phosphotransferase | ATP + H+ + dAMP ⇌ ADP + dADP | cytosol | 2.7.4.11, 2.7.4.3 | hcb:HCBAA847_0987 | -
XTP pyrophosphohydrolase | XTP + H2O → XMP + PPi + 2 H+ | cytosol | 3.6.1.-, 3.6.1.19, 3.6.1.66 | hcb:HCBAA847_1040 or hhm:BN341_17700 | -
GTP diphosphohydrolase (diphosphate-forming) | H2O + GTP → PPi + 2 H+ + GMP | cytosol | 3.6.1.19, 3.6.1.8 | hcb:HCBAA847_1040 or hhm:BN341_17700 | -
5'-Nucleotidase | H2O + AMP → Adenosine + Phosphate | cytosol | 3.1.3.5 | mdv:C5Q96_06450 or tnr:Thena_1171 or hcb:HCBAA847_0548 | -
Gtp Diphosphokinase | ATP + GTP ⇌ AMP + 2 H+ + Guanosine 5'-triphosphate,3'-diphosphate | cytosol | 2.7.6.5 | hcb:HCBAA847_0369 | -
Guanosine-5'-Triphosphate,3'-Diphosphate Pyrophosphatase | Guanosine 5'-triphosphate,3'-diphosphate + H2O → Guanosine 3',5'-bis(diphosphate) + Phosphate + H+ | cytosol | 3.6.1.11, 3.6.1.40 | hcp:HCN_0142 | -
Guanosine-3',5'-bis(diphosphate) 3'-pyrophosphohydrolase | H2O + Guanosine 3',5'-bis(diphosphate) → PPi + GDP | cytosol | 3.1.7.2 | hcb:HCBAA847_0369 | -
ATP:IDP phosphotransferase | IDP + ATP ⇌ ADP + ITP | cytosol | 2.7.4.6 | hcb:HCBAA847_2092 | -
Inosine 5'-triphosphate pyrophosphohydrolase | ITP + H2O → PPi + 2 H+ + IMP | cytosol | 3.6.1.-, 3.6.1.19, 3.6.1.8 | hcb:HCBAA847_1040 or hhm:BN341_17700 | -
ATP:ADP phosphatransferase | → | several | - | hcb:HCBAA847_2092 | - Closed in the default model.
Gdp Phosphotransferase | ATP + GDP ⇌ ADP + GTP | cytosol | 2.7.4.6 | hcb:HCBAA847_2092 | -
Atp:Didp Phosphotransferase | dIDP + ATP ⇌ dITP + ADP | cytosol | 2.7.4.6 | hcb:HCBAA847_2092 | -
2'-Deoxyinosine-5'-triphosphate pyrophosphohydrolase | dITP + H2O → dIMP + PPi + 2 H+ | cytosol | 3.6.1.-, 3.6.1.19 | hcb:HCBAA847_1040 or hhm:BN341_17700 | -
Phosphoribosylaminoimidazole-Succinocarboxamide Synthetase | ATP + L-Aspartate + 5'-Phosphoribosyl-4-carboxy-5-aminoimidazole → ADP + Phosphate + 2 H+ + SAICAR | cytosol | 6.3.2.6 | hcb:HCBAA847_1246 | -
Adenylokinase | ATP + AMP + H+ ⇌ 2 ADP | cytosol | 2.7.4.3 | hcb:HCBAA847_0987 | -
2'-Deoxyadenosine 5'-monophosphate phosphohydrolase | dAMP + H2O → Deoxyadenosine + Phosphate | cytosol | 3.1.3.5 | hsc:HVS_02535 or mdv:C5Q96_06450 or tnr:Thena_1171 or hcb:HCBAA847_0548 | -
ATP:deoxyadenosine 5'-phosphotransferase | ATP + Deoxyadenosine ⇌ ADP + H+ + dAMP | cytosol | 2.7.1.76 | - | -

Subsystem: Purine metabolism